# Cardiolipin Biosynthesis CL(i-12:0/a-13:0/i-20:0/22:0) (SMP0357292)

Organism: Homo sapiens
Category: Metabolite Pathway / Metabolic

## Description
Cardiolipin (CL) is an important component of the inner mitochondrial membrane where it constitutes about 20% of the total lipid composition. It is essential for the optimal function of numerous enzymes that are involved in mitochondrial energy metabolism (Wikipedia). Cardiolipin biosynthesis occurs mainly in the mitochondria, but there also exists an alternative synthesis route for CDP-diacylglycerol that takes place in the endoplasmic reticulum. This second route may supplement this pathway. All membrane-localized enzymes are coloured dark green in the image. First, dihydroxyacetone phosphate (or glycerone phosphate) from glycolysis is used by the cytosolic enzyme glycerol-3-phosphate dehydrogenase [NAD(+)] to synthesize sn-glycerol 3-phosphate. Second, the mitochondrial outer membrane enzyme glycerol-3-phosphate acyltransferase esterifies an acyl-group to the sn-1 position of sn-glycerol 3-phosphate to form 1-acyl-sn-glycerol 3-phosphate (lysophosphatidic acid or LPA). Third, the enzyme 1-acyl-sn-glycerol-3-phosphate acyltransferase converts LPA into phosphatidic acid (PA or 1,2-diacyl-sn-glycerol 3-phosphate) by esterifying an acyl-group to the sn-2 position of the glycerol backbone. PA is then transferred to the inner mitochondrial membrane to continue cardiolipin synthesis. Fourth, magnesium-dependent phosphatidate cytidylyltransferase catalyzes the conversion of PA into CDP-diacylglycerol. Fifth, CDP-diacylglycerol--glycerol-3-phosphate 3-phosphatidyltransferase synthesizes phosphatidylglycerophosphate (PGP). Sixth, phosphatidylglycerophosphatase and protein-tyrosine phosphatase dephosphorylates PGP to form phosphatidylglycerol (PG). Last, cardiolipin synthase catalyzes the synthesis of cardiolipin by transferring a phosphatidyl group from a second CDP-diacylglycerol to PG. It requires a divalent metal cation cofactor.

## Reactions among these elements
1. Dihydroxyacetone phosphate + NADH => Glycerol 3-phosphate + NAD; enzyme: Glycerol-3-phosphate dehydrogenase [NAD(+)], cytoplasmic (GPD1)
2. Isododecanoyl-CoA + Glycerol 3-phosphate => Coenzyme A + LysoPA(i-12:0/0:0); enzyme: Glycerol-3-phosphate acyltransferase (GPAM)
3. LysoPA(i-12:0/0:0) + Anteisotridecanoyl-CoA => PA(i-12:0/a-13:0) + Coenzyme A; enzyme: 1-Acyl-sn-glycerol-3-phosphate acyltransferase epsilon (AGPAT5)
4. Cytidine triphosphate + PA(i-12:0/a-13:0) => Pyrophosphate + CDP-DG(i-12:0/a-13:0); enzyme: Phosphatidate cytidylyltransferase 2 (CDS2)
5. CDP-DG(i-12:0/a-13:0) + Glycerol 3-phosphate => PGP(i-12:0/a-13:0) + Cytidine monophosphate; enzyme: CDP-diacylglycerol--glycerol-3-phosphate 3-phosphatidyltransferase, mitochondrial (PGS1)

## Proteins
Glycerol-3-phosphate dehydrogenase [NAD(+)], cytoplasmic (GPD1, P21695); 1-Acyl-sn-glycerol-3-phosphate acyltransferase epsilon (AGPAT5, Q9NUQ2); Phosphatidate cytidylyltransferase 2 (CDS2, O95674); CDP-diacylglycerol--glycerol-3-phosphate 3-phosphatidyltransferase, mitochondrial (PGS1, Q32NB8); Phosphatidylglycerophosphatase and protein-tyrosine phosphatase 1 (PTPMT1, Q8WUK0); Cardiolipin synthase (CRLS1, Q9UJA2); Glycerol-3-phosphate acyltransferase

## Genes in the diagram
GPAM

## Metabolites
Anteisotridecanoyl-CoA; CDP-DG(i-12:0/a-13:0); Coenzyme A; Cytidine monophosphate; Cytidine triphosphate; Dihydroxyacetone phosphate; Glycerol 3-phosphate; Hydrogen Ion; Isododecanoyl-CoA; LysoPA(i-12:0/0:0); NAD; NADH; PA(i-12:0/a-13:0); PG(16:0/16:0); PGP(i-12:0/a-13:0); Phosphate; Pyrophosphate; Water

## References
PMID 16678169, PMID 21173190, PMID 22409430, PMID 16460752, PMID 24549054, PMID 7772607, PMID 14702039, PMID 17974005